Pathway: Metabolic pathways - Aquirhabdus parva (part 5 of 7)
KEGG pathway mbah01100
Organism: Aquirhabdus parva (Prokaryotes > Bacteria > other Gammaproteobacteria > Aquirhabdus)
Genes are placed on KEGG's reference pathway by orthology. The organism may not use every step.

## Further reactions
- 4-Hydroxy-2-oxopentanoate <=> Pyruvate + Acetaldehyde. Acetaldehyde + Pyruvate <=> 4-Hydroxy-2-oxopentanoate (R00750, EC 4.1.3.39). Catalysed by 4-hydroxy 2-oxovalerate aldolase: HYN46_10295.
- 2-Hydroxy-5-methyl-cis,cis-muconate <=> 2-Oxo-5-methyl-cis-muconate (R05389, EC 5.3.2.6). Catalysed by 4-oxalocrotonate tautomerase: HYN46_13810.
- 3-Oxo-OPC8-CoA <=> OPC6-CoA. OPC6-CoA + Acetyl-CoA <=> CoA + 3-Oxo-OPC8-CoA (R07891, EC 2.3.1.16). Catalysed by acetyl-CoA acyltransferase: HYN46_15565, HYN46_16430.
- 3-Oxo-OPC6-CoA <=> OPC4-CoA. OPC4-CoA + Acetyl-CoA <=> CoA + 3-Oxo-OPC6-CoA (R07895, EC 2.3.1.16). Catalysed by acetyl-CoA acyltransferase: HYN46_15565, HYN46_16430.
- 3-Oxo-OPC4-CoA <=> (+)-7-Isojasmonic acid CoA. (+)-7-Isojasmonic acid CoA + Acetyl-CoA <=> CoA + 3-Oxo-OPC4-CoA (R07899, EC 2.3.1.16). Catalysed by acetyl-CoA acyltransferase: HYN46_15565, HYN46_16430.
- 2-Oxoglutarate <=> L-Glutamate. L-Glutamate + NADP+ + H2O <=> 2-Oxoglutarate + Ammonia + NADPH + H+ (R00248, EC 1.4.1.13). Catalysed by glutamate synthase (NADPH) large chain: HYN46_03060; glutamate synthase (NADPH) small chain: HYN46_03065.
- D-Erythrose 4-phosphate + Glycerone phosphate <=> Sedoheptulose 1,7-bisphosphate. Sedoheptulose 1,7-bisphosphate <=> Glycerone phosphate + D-Erythrose 4-phosphate (R01829, EC 4.1.2.13). Catalysed by fructose-bisphosphate aldolase, class II: HYN46_05775.
- 5'-Methylthioadenosine <=> 5-Methylthio-D-ribose. 5'-Methylthioadenosine + H2O <=> Adenine + 5-Methylthio-D-ribose (R01401, EC 3.2.2.9). Catalysed by adenosylhomocysteine nucleosidase: HYN46_11890.
- 5'-Methylthioadenosine <=> S-Methyl-5-thio-D-ribose 1-phosphate. 5'-Methylthioadenosine + Orthophosphate <=> Adenine + S-Methyl-5-thio-D-ribose 1-phosphate (R01402, EC 2.4.2.28). Catalysed by purine-nucleoside/S-methyl-5'-thioadenosine phosphorylase / adenosine deaminase: pgeF.
- 2-Hydroxy-3-keto-5-methylthiopentenyl-1-phosphate <=> 1,2-Dihydroxy-5-(methylthio)pent-1-en-3-one. 2-Hydroxy-3-keto-5-methylthiopentenyl-1-phosphate + H2O <=> 1,2-Dihydroxy-5-(methylthio)pent-1-en-3-one + Orthophosphate (R07394, EC 3.1.3.87). Catalysed by 2-hydroxy-3-keto-5-methylthiopentenyl-1-phosphate phosphatase: HYN46_05910.
- (S)-3-Hydroxy-3-methylglutaryl-CoA <=> (R)-Mevalonate. (R)-Mevalonate + CoA + 2 NADP+ <=> (S)-3-Hydroxy-3-methylglutaryl-CoA + 2 NADPH + 2 H+ (R02082, EC 1.1.1.34). Catalysed by hydroxymethylglutaryl-CoA reductase (NADPH): HYN46_11365.
- (5S,6S)-6-Amino-5-hydroxycyclohexa-1,3-diene-1-carboxylate <=> (1R,6S)-6-Amino-5-oxocyclohex-2-ene-1-carboxylate (R09707, EC 5.3.3.17). Catalysed by trans-2,3-dihydro-3-hydroxyanthranilate isomerase: HYN46_16780.
- 5-Aminopentanoate <=> 5-Oxopentanoate. 5-Aminopentanoate + 2-Oxoglutarate <=> 5-Oxopentanoate + L-Glutamate (R02274, EC 2.6.1.48). Catalysed by 4-aminobutyrate aminotransferase / (S)-3-amino-2-methylpropionate transaminase / 5-aminovalerate transaminase: HYN46_05880.
- 1,4-Dihydroxy-2-naphthoyl-CoA <=> 1,4-Dihydroxy-2-naphthoate. 1,4-Dihydroxy-2-naphthoyl-CoA + H2O <=> 1,4-Dihydroxy-2-naphthoate + CoA (R07262, EC 3.1.2.28). Catalysed by 1,4-dihydroxy-2-naphthoyl-CoA hydrolase: HYN46_05155.
- L-Lysine <=> D-Lysine (R00460, EC 5.1.1.10). Catalysed by amino-acid racemase: HYN46_07980.
- Hydroxypyruvate <=> D-Glycerate. D-Glycerate + NAD+ <=> Hydroxypyruvate + NADH + H+ (R01388, EC 1.1.1.81). Catalysed by glyoxylate/hydroxypyruvate/2-ketogluconate reductase: HYN46_03715.
- 2-Phosphoglycolate <=> Glycolate. 2-Phosphoglycolate + H2O <=> Glycolate + Orthophosphate (R01334, EC 3.1.3.18). Catalysed by phosphoglycolate phosphatase: HYN46_11305, HYN46_12755.
- Hydroxypyruvate <=> D-Glycerate. D-Glycerate + NADP+ <=> Hydroxypyruvate + NADPH + H+ (R01392, EC 1.1.1.79, 1.1.1.81). Catalysed by glyoxylate/hydroxypyruvate/2-ketogluconate reductase: HYN46_03715.
- Glycine <=> Ammonia. Glycine + Tetrahydrofolate + NAD+ <=> 5,10-Methylenetetrahydrofolate + Ammonia + CO2 + NADH + H+ (R01221, EC 1.4.1.27). Catalysed by dihydrolipoyl dehydrogenase: lpdA, HYN46_10275; glycine cleavage system H protein: gcvH (HYN46_04980).
- Uridine <=> alpha-D-Ribose 1-phosphate. Uridine + Orthophosphate <=> Uracil + alpha-D-Ribose 1-phosphate (R01876, EC 2.4.2.2). Catalysed by purine/pyrimidine-nucleoside phosphorylase: HYN46_00140.
- Demethylmenaquinol <=> Menaquinol. Demethylmenaquinol + S-Adenosyl-L-methionine <=> Menaquinol + S-Adenosyl-L-homocysteine (R09736, EC 2.1.1.163). Catalysed by demethylmenaquinone methyltransferase / 2-methoxy-6-polyprenyl-1,4-benzoquinol methylase: HYN46_13305.
- Cob(II)yrinate a,c diamide <=> Adenosyl cobyrinate a,c diamide. 2 ATP + 2 Cob(II)yrinate a,c diamide + [Reduced NADPH---hemoprotein reductase] <=> 2 Triphosphate + 2 Adenosyl cobyrinate a,c diamide + [Oxidized NADPH---hemoprotein reductase] (R12184, EC 2.5.1.17). Catalysed by cob(I)alamin adenosyltransferase: HYN46_03740.
- 5-Carboxy-2-pentenoyl-CoA <=> (3S)-3-Hydroxyadipyl-CoA. 5-Carboxy-2-pentenoyl-CoA + H2O <=> (3S)-3-Hydroxyadipyl-CoA (R06942, EC 4.2.1.17). Catalysed by 3-hydroxyacyl-CoA dehydrogenase / enoyl-CoA hydratase / 3-hydroxybutyryl-CoA epimerase: HYN46_08670; 3-hydroxyacyl-CoA dehydrogenase / enoyl-CoA hydratase / 3-hydroxybutyryl-CoA epimerase / enoyl-CoA isomerase: HYN46_16435.
- (3S)-3-Hydroxyadipyl-CoA <=> 3-Oxoadipyl-CoA. (3S)-3-Hydroxyadipyl-CoA + NAD+ <=> 3-Oxoadipyl-CoA + NADH + H+ (R06941, EC 1.1.1.35). Catalysed by 3-hydroxyacyl-CoA dehydrogenase / enoyl-CoA hydratase / 3-hydroxybutyryl-CoA epimerase: HYN46_08670; 3-hydroxyacyl-CoA dehydrogenase / enoyl-CoA hydratase / 3-hydroxybutyryl-CoA epimerase / enoyl-CoA isomerase: HYN46_16435.
- 3-Oxoadipyl-CoA <=> Succinyl-CoA. Succinyl-CoA + Acetyl-CoA <=> CoA + 3-Oxoadipyl-CoA (R00829, EC 2.3.1.16). Catalysed by acetyl-CoA acyltransferase: HYN46_15565, HYN46_16430.
- Coproporphyrin III <=> Fe-coproporphyrin III. Fe-coproporphyrin III + 2 H+ <=> Coproporphyrin III + Fe2+ (R11329, EC 4.99.1.9). Catalysed by protoporphyrin/coproporphyrin ferrochelatase: HYN46_12170.
- L-Leucine <=> 4-Methyl-2-oxopentanoate. L-Leucine + 2-Oxoglutarate <=> 4-Methyl-2-oxopentanoate + L-Glutamate (R01090, EC 2.6.1.42). Catalysed by branched-chain amino acid aminotransferase: HYN46_09790.
- 3-Methylbutanoyl-CoA <=> 3-Methylcrotonyl-CoA. 3-Methylbutanoyl-CoA + FAD <=> 3-Methylcrotonyl-CoA + FADH2 (R04095, EC 1.3.8.4, 1.3.8.7). Catalysed by acyl-CoA dehydrogenase: HYN46_04640, HYN46_06085, HYN46_10795; isovaleryl-CoA dehydrogenase: HYN46_03610.
- Oxaloacetate <=> L-Aspartate. L-Aspartate + 2-Oxoglutarate <=> Oxaloacetate + L-Glutamate (R00355, EC 2.6.1.1). Catalysed by aspartate aminotransferase: HYN46_09080.
- Pyruvate <=> L-Alanine. L-Alanine + 2-Oxoglutarate <=> Pyruvate + L-Glutamate (R00258, EC 2.6.1.2). Catalysed by alanine-synthesizing transaminase: HYN46_06510.
- N-Acetyl-L-citrulline <=> L-Citrulline. N-Acetyl-L-citrulline + H2O <=> Acetate + L-Citrulline (R09107, EC 3.5.1.16). Catalysed by acetylornithine deacetylase: HYN46_02010.
- Anthraniloyl-CoA <=> 2-Methylquinolin-4-ol. Anthraniloyl-CoA + 2 Malonyl-CoA <=> 2-Methylquinolin-4-ol + 3 CO2 + 3 CoA (R12049, EC 2.3.1.-). Catalysed by acyl carrier protein: HYN46_03935.
- Indoleglycerol phosphate <=> Indole. Indoleglycerol phosphate <=> Indole + D-Glyceraldehyde 3-phosphate (R02340, EC 4.2.1.20). Catalysed by tryptophan synthase alpha chain: HYN46_03765; tryptophan synthase beta chain: trpB.
- Acetate <=> Acetyl-CoA. ATP + Acetate + CoA <=> AMP + Diphosphate + Acetyl-CoA (R00235, EC 6.2.1.1). Catalysed by acetyl-CoA synthetase: acs (HYN46_01190), acs (HYN46_10015).
- 5,10-Methylenetetrahydrofolate <=> 5-Methyltetrahydrofolate. 5-Methyltetrahydrofolate + NAD+ <=> 5,10-Methylenetetrahydrofolate + NADH + H+ (R07168, EC 1.5.1.54). Catalysed by methylenetetrahydrofolate reductase (NADH): metF (HYN46_09255).
- Cadaverine <=> 5-Aminopentanal. Cadaverine + 2-Oxoglutarate <=> 5-Aminopentanal + L-Glutamate (R12214, EC 2.6.1.82). Catalysed by putrescine aminotransferase: HYN46_13735.
- Thiamin monophosphate <=> Thiamine. Thiamin monophosphate + H2O <=> Thiamine + Orthophosphate (R02135, EC 3.1.3.100). Catalysed by ribosome biogenesis GTPase / thiamine phosphate phosphatase: rsgA (HYN46_02535).
- 2-trans,6-trans-Farnesal <=> Farnesoic acid. 2-trans,6-trans-Farnesal + NAD+ + H2O <=> Farnesoic acid + NADH + H+ (R08146, EC 1.2.1.3). Catalysed by aldehyde dehydrogenase (NAD+): HYN46_09855.
- L-Threonine <=> 2-Oxobutanoate. L-Threonine <=> 2-Oxobutanoate + Ammonia (R00996, EC 4.3.1.19). Catalysed by threonine dehydratase: ilvA (HYN46_08360).
- S-Adenosyl-L-homocysteine <=> S-Ribosyl-L-homocysteine. S-Adenosyl-L-homocysteine + H2O <=> S-Ribosyl-L-homocysteine + Adenine (R00194, EC 3.2.2.9). Catalysed by adenosylhomocysteine nucleosidase: HYN46_11890.
- 7,8-Dihydroneopterin 3'-triphosphate <=> 6-Pyruvoyltetrahydropterin. 7,8-Dihydroneopterin 3'-triphosphate <=> 6-Pyruvoyltetrahydropterin + Triphosphate (R04286, EC 4.2.3.12). Catalysed by 6-pyruvoyltetrahydropterin/6-carboxytetrahydropterin synthase: HYN46_08015.
- Ammonia <=> L-Glutamine. ATP + L-Glutamate + Ammonia <=> ADP + Orthophosphate + L-Glutamine (R00253, EC 6.3.1.2). Catalysed by glutamine synthetase: glnA (HYN46_05780).
- (2R)-3-Sulfolactate <=> 3-Sulfopyruvate. (2R)-3-Sulfolactate + NAD+ <=> 3-Sulfopyruvate + NADH + H+ (R07136, EC 1.1.1.37). Catalysed by malate dehydrogenase: HYN46_11120.
- L-Tyrosine <=> 3-(4-Hydroxyphenyl)pyruvate. L-Tyrosine + 2-Oxoglutarate <=> 3-(4-Hydroxyphenyl)pyruvate + L-Glutamate (R00734, EC 2.6.1.1, 2.6.1.9). Catalysed by aspartate aminotransferase: HYN46_09080; histidinol-phosphate aminotransferase: HYN46_00775, HYN46_05545, HYN46_08765.
- Octaketide bicyclic intermediate <=> (S)-Chiral alcohol. Octaketide bicyclic intermediate + NADPH + H+ <=> (S)-Chiral alcohol + NADP+ (R09306, EC 1.1.1.-). Catalysed by ketoreductase RED1: HYN46_09100.
- (S)-Chiral alcohol <=> (S)-Hemiketal (R09307). Catalysed by ketoreductase RED1: HYN46_09100.
- (S)-Hemiketal <=> (S)-DNPA. (S)-Hemiketal <=> (S)-DNPA + H2O (R09308, EC 4.2.1.-). Catalysed by ketoreductase RED1: HYN46_09100.
- 5-Carboxymethyl-2-hydroxymuconate <=> 5-Carboxy-2-oxohept-3-enedioate (R04379, EC 5.3.3.10). Catalysed by 5-carboxymethyl-2-hydroxymuconate isomerase: HYN46_15765.
- L-Ribulose 5-phosphate <=> D-Xylulose 5-phosphate (R05850, EC 5.1.3.4). Catalysed by L-ribulose-5-phosphate 4-epimerase: HYN46_12920.
- Uracil <=> (Z)-3-Ureidoacrylate peracid. Uracil + Reduced FMN + Oxygen <=> (Z)-3-Ureidoacrylate peracid + FMN (R09936, EC 1.14.99.46). Catalysed by flavin reductase: HYN46_14660.
- L-Serine <=> Pyruvate. L-Serine <=> Pyruvate + Ammonia (R00220, EC 4.3.1.19). Catalysed by threonine dehydratase: ilvA.
- 3-Aminopropanal <=> beta-Alanine. 3-Aminopropanal + NAD+ + H2O <=> beta-Alanine + NADH + H+ (R00904, EC 1.2.1.3). Catalysed by aldehyde dehydrogenase (NAD+): HYN46_09855.
- 8-Amino-7-(carboxyamino)nonanoate <=> Dethiobiotin. 8-Amino-7-(carboxyamino)nonanoate + ATP <=> Dethiobiotin + ADP + Orthophosphate (R12934, EC 6.3.3.3). Catalysed by dethiobiotin synthetase: bioD.
- 1D-myo-Inositol 3-phosphate <=> myo-Inositol. 1D-myo-Inositol 3-phosphate + H2O <=> myo-Inositol + Orthophosphate (R01187, EC 3.1.3.25). Catalysed by myo-inositol-1(or 4)-monophosphatase: HYN46_12585.
- (S)-Malate <=> Pyruvate + CO2. (S)-Malate + NADP+ <=> Pyruvate + CO2 + NADPH + H+ (R00216, EC 1.1.1.40). Catalysed by malate dehydrogenase (oxaloacetate-decarboxylating)(NADP+): HYN46_09280.
- Dihydrolipoylprotein <=> Lipoylprotein. Dihydrolipoylprotein + NAD+ <=> Lipoylprotein + NADH + H+ (R03815, EC 1.8.1.4). Catalysed by dihydrolipoyl dehydrogenase: lpdA, HYN46_10275.
- UDP-alpha-D-galactose <=> UDP-glucose. UDP-glucose <=> UDP-alpha-D-galactose (R00291, EC 5.1.3.2). Catalysed by UDP-glucose 4-epimerase: galE (HYN46_07715), HYN46_09750, galE (HYN46_16355).
- sn-Glycerol 3-phosphate <=> 1-Acyl-sn-glycerol 3-phosphate. sn-Glycerol 3-phosphate + Acyl-CoA <=> 1-Acyl-sn-glycerol 3-phosphate + CoA (R00851, EC 2.3.1.15). Catalysed by glycerol-3-phosphate O-acyltransferase: HYN46_02685.
- 1-Acyl-sn-glycerol 3-phosphate <=> Phosphatidate. Phosphatidate + CoA <=> 1-Acyl-sn-glycerol 3-phosphate + Acyl-CoA (R02241, EC 2.3.1.51). Catalysed by TAG lipase / steryl ester hydrolase / phospholipase A2 / LPA acyltransferase: HYN46_14580.
- 1,2-Diacyl-sn-glycerol <=> Triacylglycerol. Triacylglycerol + CoA <=> 1,2-Diacyl-sn-glycerol + Acyl-CoA (R02251, EC 2.3.1.20). Catalysed by wax synthase / diacylglycerol O-acyltransferase: HYN46_09660, HYN46_15485.
- 2,5-Dioxopentanoate <=> 2-Oxoglutarate. 2,5-Dioxopentanoate + NADP+ + H2O <=> 2-Oxoglutarate + NADPH + H+ (R00264, EC 1.2.1.3). Catalysed by aldehyde dehydrogenase (NAD+): HYN46_09855.
- (S)-1-Pyrroline-5-carboxylate <=> L-Proline. L-Proline + NAD+ <=> (S)-1-Pyrroline-5-carboxylate + NADH + H+ (R01248, EC 1.5.1.2). Catalysed by pyrroline-5-carboxylate reductase: HYN46_12225.
- Prephenate <=> 3-(4-Hydroxyphenyl)pyruvate. Prephenate + NAD+ <=> 3-(4-Hydroxyphenyl)pyruvate + CO2 + NADH + H+ (R01728, EC 1.3.1.12). Catalysed by cyclohexadieny/prephenate dehydrogenase / 3-phosphoshikimate 1-carboxyvinyltransferase: HYN46_05550.
- 4-Aminobutanoate <=> Succinate semialdehyde. 4-Aminobutanoate + 2-Oxoglutarate <=> Succinate semialdehyde + L-Glutamate (R01648, EC 2.6.1.19). Catalysed by 4-aminobutyrate aminotransferase / (S)-3-amino-2-methylpropionate transaminase / 5-aminovalerate transaminase: HYN46_05880.
- L-Arogenate <=> L-Tyrosine. L-Arogenate + NAD+ <=> L-Tyrosine + CO2 + NADH + H+ (R00732, EC 1.3.1.43). Catalysed by cyclohexadieny/prephenate dehydrogenase / 3-phosphoshikimate 1-carboxyvinyltransferase: HYN46_05550.
- L-Ornithine <=> D-Ornithine (R00672, EC 5.1.1.10). Catalysed by amino-acid racemase: HYN46_07980.
- L-Arogenate <=> L-Phenylalanine. L-Arogenate <=> L-Phenylalanine + H2O + CO2 (R00691, EC 4.2.1.51). Catalysed by chorismate mutase / prephenate dehydratase: HYN46_05540.
- D-Glucose 1-phosphate <=> D-Glucose 6-phosphate (R08639, EC 5.4.2.2). Catalysed by phosphomannomutase / phosphoglucomutase: HYN46_10315.
- Hexadecanoic acid <=> Palmitoyl-CoA. ATP + Hexadecanoic acid + CoA <=> AMP + Palmitoyl-CoA + Diphosphate (R01280, EC 6.2.1.3). Catalysed by long-chain-fatty-acid---CoA ligase: HYN46_02125, HYN46_06555, HYN46_16160.
- Ubiquinone + NADH + H+ => Ubiquinol + NAD+. Ubiquinone + NADH + H+ + 4 H+ <=> Ubiquinol + NAD+ + 4 H+ (R11945, EC 7.1.1.2). Catalysed by NADH-quinone oxidoreductase subunit A: HYN46_12470; NADH-quinone oxidoreductase subunit B: HYN46_12465; NADH-quinone oxidoreductase subunit E: HYN46_12455; NADH-quinone oxidoreductase subunit F: nuoF (HYN46_12450); NADH-quinone oxidoreductase subunit G: HYN46_12445; NADH-quinone oxidoreductase subunit H: HYN46_12440; NADH-quinone oxidoreductase subunit I: HYN46_12435; NADH-quinone oxidoreductase subunit J: HYN46_12430; NADH-quinone oxidoreductase subunit K: HYN46_12425; NADH-quinone oxidoreductase subunit L: HYN46_12420; NADH-quinone oxidoreductase subunit M: HYN46_12415; NADH-quinone oxidoreductase subunit N: HYN46_12410; NADH-quinone oxidoreductase subunit C/D: HYN46_12460.
- D-Ribose 5-phosphate <=> 5-Phospho-alpha-D-ribose 1-diphosphate. ATP + D-Ribose 5-phosphate <=> AMP + 5-Phospho-alpha-D-ribose 1-diphosphate (R01049, EC 2.7.6.1). Catalysed by ribose-phosphate pyrophosphokinase: HYN46_05290, HYN46_15675.
- 2-Oxoadipate <=> Glutaryl-CoA. 2-Oxoadipate + CoA + NAD+ <=> Glutaryl-CoA + CO2 + NADH + H+ (R01933, EC 1.2.1.-). Catalysed by dihydrolipoyl dehydrogenase: lpdA, HYN46_10275; 2-oxoglutarate dehydrogenase E2 component (dihydrolipoamide succinyltransferase): HYN46_04340.
- Malonyl-[acyl-carrier protein] + Hexadecanoyl-[acp] <=> 3-Oxostearoyl-[acp]. Hexadecanoyl-[acp] + Malonyl-[acyl-carrier protein] <=> 3-Oxostearoyl-[acp] + Acyl-carrier protein + CO2 (R07762, EC 2.3.1.41). Catalysed by 3-oxoacyl-[acyl-carrier-protein] synthase I: HYN46_08255.
- 3-Oxostearoyl-[acp] <=> (3R)-3-Hydroxyoctadecanoyl-[acyl-carrier protein]. 3-Oxostearoyl-[acp] + NADPH + H+ <=> (3R)-3-Hydroxyoctadecanoyl-[acyl-carrier protein] + NADP+ (R07763, EC 1.1.1.100). Catalysed by 3-oxoacyl-[acyl-carrier protein] reductase: HYN46_03930, HYN46_05960, HYN46_08380, HYN46_15815.
- (3R)-3-Hydroxyoctadecanoyl-[acyl-carrier protein] <=> (2E)-Octadecenoyl-[acp]. (3R)-3-Hydroxyoctadecanoyl-[acyl-carrier protein] <=> (2E)-Octadecenoyl-[acp] + H2O (R07764, EC 2.3.1.-, 4.2.1.-). Catalysed by 3-hydroxyacyl-[acyl-carrier-protein] dehydratase: fabZ.
- (2E)-Octadecenoyl-[acp] <=> Octadecanoyl-[acyl-carrier protein]. (2E)-Octadecenoyl-[acp] + NADH + H+ <=> Octadecanoyl-[acyl-carrier protein] + NAD+ (R07765, EC 1.3.1.9). Catalysed by enoyl-[acyl-carrier protein] reductase I: HYN46_07670.
- Retinol <=> Retinal. Retinol + NAD+ <=> Retinal + NADH + H+ (R02124, EC 1.1.1.1). Catalysed by S-(hydroxymethyl)glutathione dehydrogenase / alcohol dehydrogenase: HYN46_01555.
- CoA <=> Acyl-carrier protein. CoA + Apo-[acyl-carrier protein] <=> Adenosine 3',5'-bisphosphate + Acyl-carrier protein (R01625, EC 2.7.8.7, 2.7.8.-). Catalysed by enterobactin synthetase component D / holo-[acyl-carrier protein] synthase: HYN46_07495; 4'-phosphopantetheinyl transferase: HYN46_02015.
- Pantetheine 4'-phosphate <=> Dephospho-CoA. Dephospho-CoA + H2O <=> Pantetheine 4'-phosphate + AMP (R03036, EC 3.6.1.9). Catalysed by nucleoside triphosphate diphosphatase: HYN46_12055.
- (S)-3-Hydroxybutanoyl-CoA <=> (R)-3-Hydroxybutanoyl-CoA (R03276, EC 5.1.2.3). Catalysed by 3-hydroxyacyl-CoA dehydrogenase / enoyl-CoA hydratase / 3-hydroxybutyryl-CoA epimerase: HYN46_08670; 3-hydroxyacyl-CoA dehydrogenase / enoyl-CoA hydratase / 3-hydroxybutyryl-CoA epimerase / enoyl-CoA isomerase: HYN46_16435.
- (R)-3-Hydroxybutanoyl-CoA <=> Poly-beta-hydroxybutyrate. n (R)-3-Hydroxybutanoyl-CoA <=> Poly-beta-hydroxybutyrate + n CoA (R04254, EC 2.3.1.304). Catalysed by poly[(R)-3-hydroxyalkanoate] polymerase subunit PhaC: HYN46_06760, HYN46_07925.
- 3-Oxopropanoate <=> beta-Alanine. beta-Alanine + 2-Oxoglutarate <=> 3-Oxopropanoate + L-Glutamate (R00908, EC 2.6.1.19). Catalysed by 4-aminobutyrate aminotransferase / (S)-3-amino-2-methylpropionate transaminase / 5-aminovalerate transaminase: HYN46_05880.
- Propanoyl-CoA <=> Propanoyl phosphate. Propanoyl-CoA + Orthophosphate <=> Propanoyl phosphate + CoA (R00921, EC 2.3.1.8). Catalysed by phosphate acetyltransferase: HYN46_12675.
- Propanoyl-CoA <=> 2-Methylacetoacetyl-CoA. Propanoyl-CoA + Acetyl-CoA <=> CoA + 2-Methylacetoacetyl-CoA (R00927, EC 2.3.1.16). Catalysed by acetyl-CoA acyltransferase: HYN46_15565, HYN46_16430.
- 2,5-Dichloro-4-oxohex-2-enedioate <=> 2,5-Dichloro-carboxymethylenebut-2-en-4-olide. 2,5-Dichloro-carboxymethylenebut-2-en-4-olide + H2O <=> 2,5-Dichloro-4-oxohex-2-enedioate (R06835, EC 3.1.1.45). Catalysed by carboxymethylenebutenolidase: HYN46_05420, HYN46_15550.
- L-Glutamate <=> L-Glutamine. L-Glutamine + H2O <=> L-Glutamate + Ammonia (R00256, EC 3.5.1.38, 6.3.5.5). Catalysed by carbamoyl-phosphate synthase large subunit: HYN46_10245; carbamoyl-phosphate synthase small subunit: HYN46_10240; glutamin-(asparagin-)ase: HYN46_08425.
- L-Glutamate <=> D-Glutamate (R00260, EC 5.1.1.3). Catalysed by glutamate racemase: murI (HYN46_05010).
- 2-Oxoglutarate <=> L-Glutamate. 2 L-Glutamate + NADP+ <=> L-Glutamine + 2-Oxoglutarate + NADPH + H+ (R00114, EC 1.4.1.13). Catalysed by glutamate synthase (NADPH) large chain: HYN46_03060; glutamate synthase (NADPH) small chain: HYN46_03065.
- L-Glutamate <=> (S)-1-Pyrroline-5-carboxylate. (S)-1-Pyrroline-5-carboxylate + NAD+ + 2 H2O <=> L-Glutamate + NADH + H+ (R00707, EC 1.2.1.88). Catalysed by RHH-type transcriptional regulator, proline utilization regulon repressor / proline dehydrogenase / delta 1-pyrroline-5-carboxylate dehydrogenase: HYN46_15805.
- Glyoxylate <=> Glycolate. Glycolate + NADP+ <=> Glyoxylate + NADPH + H+ (R00465, EC 1.1.1.79). Catalysed by glyoxylate/hydroxypyruvate/2-ketogluconate reductase: HYN46_03715.
- (4R)-4-Hydroxy-2-oxoglutarate <=> L-erythro-4-Hydroxyglutamate. L-erythro-4-Hydroxyglutamate + 2-Oxoglutarate <=> (4R)-4-Hydroxy-2-oxoglutarate + L-Glutamate (R05052, EC 2.6.1.1). Catalysed by aspartate aminotransferase: HYN46_09080.
- L-erythro-4-Hydroxyglutamate <=> L-1-Pyrroline-3-hydroxy-5-carboxylate. L-1-Pyrroline-3-hydroxy-5-carboxylate + NAD+ + 2 H2O <=> L-erythro-4-Hydroxyglutamate + NADH + H+ (R04444, EC 1.2.1.88). Catalysed by RHH-type transcriptional regulator, proline utilization regulon repressor / proline dehydrogenase / delta 1-pyrroline-5-carboxylate dehydrogenase: HYN46_15805.
- L-erythro-4-Hydroxyglutamate <=> L-1-Pyrroline-3-hydroxy-5-carboxylate. L-1-Pyrroline-3-hydroxy-5-carboxylate + NADP+ + 2 H2O <=> L-erythro-4-Hydroxyglutamate + NADPH + H+ (R04445, EC 1.2.1.88). Catalysed by RHH-type transcriptional regulator, proline utilization regulon repressor / proline dehydrogenase / delta 1-pyrroline-5-carboxylate dehydrogenase: HYN46_15805.
- L-erythro-4-Hydroxyglutamate <=> L-4-Hydroxyglutamate semialdehyde. L-erythro-4-Hydroxyglutamate + NADH + H+ <=> L-4-Hydroxyglutamate semialdehyde + NAD+ + H2O (R05051, EC 1.2.1.88). Catalysed by RHH-type transcriptional regulator, proline utilization regulon repressor / proline dehydrogenase / delta 1-pyrroline-5-carboxylate dehydrogenase: HYN46_15805.
- Hydroxypyruvate <=> 2-Hydroxy-3-oxopropanoate (R01394, EC 5.3.1.22). Catalysed by hydroxypyruvate isomerase: HYN46_00780.
- Glycine <=> L-Threonine. L-Threonine <=> Glycine + Acetaldehyde (R00751, EC 4.1.2.48). Catalysed by threonine aldolase: HYN46_13850.
- alpha-Aminopropiononitrile <=> Alanine. alpha-Aminopropiononitrile + 2 H2O <=> Alanine + Ammonia (R03542, EC 3.5.5.1). Catalysed by nitrilase: HYN46_12955.
- gamma-Amino-gamma-cyanobutanoate <=> Glutamate. gamma-Amino-gamma-cyanobutanoate + 2 H2O <=> Glutamate + Ammonia (R01887, EC 3.5.5.1). Catalysed by nitrilase: HYN46_12955.
- Acetate <=> Acetyl adenylate. ATP + Acetate <=> Diphosphate + Acetyl adenylate (R00316, EC 6.2.1.1). Catalysed by acetyl-CoA synthetase: acs.
- Acetyl adenylate <=> Acetyl-CoA. Acetyl adenylate + CoA <=> AMP + Acetyl-CoA (R00236, EC 6.2.1.1). Catalysed by acetyl-CoA synthetase: acs.
- Acetaldehyde <=> Acetate. Acetaldehyde + NAD+ + H2O <=> Acetate + NADH + H+ (R00710, EC 1.2.1.3). Catalysed by aldehyde dehydrogenase (NAD+): HYN46_09855.
- Acetaldehyde <=> Phosphonoacetaldehyde. Phosphonoacetaldehyde + H2O <=> Acetaldehyde + Orthophosphate (R00747, EC 3.11.1.1). Catalysed by phosphonoacetaldehyde hydrolase: HYN46_07190.
- Pyruvate <=> Acetyl-CoA. Pyruvate + CoA + NAD+ <=> Acetyl-CoA + CO2 + NADH + H+ (R00209, EC 1.2.1.104). Catalysed by pyruvate dehydrogenase E1 component: aceE (HYN46_11880); dihydrolipoyl dehydrogenase: lpdA, HYN46_10275; pyruvate dehydrogenase E2 component (dihydrolipoyllysine-residue acetyltransferase): HYN46_11875.
- Pyruvate <=> L-Cysteine. L-Cysteine + H2O <=> Hydrogen sulfide + Pyruvate + Ammonia (R00782, EC 4.4.1.13). Catalysed by cysteine-S-conjugate beta-lyase: HYN46_04985.
- L-Cystine <=> Thiocysteine. L-Cystine + H2O <=> Pyruvate + Ammonia + Thiocysteine (R02408, EC 4.4.1.13). Catalysed by cysteine-S-conjugate beta-lyase: HYN46_04985.
- L-Cysteate <=> 3-Sulfopyruvate. L-Cysteate + 2-Oxoglutarate <=> 3-Sulfopyruvate + L-Glutamate (R02433, EC 2.6.1.1). Catalysed by aspartate aminotransferase: HYN46_09080.
- D-Alanine <=> D-Alanyl-D-alanine. ATP + 2 D-Alanine <=> ADP + Orthophosphate + D-Alanyl-D-alanine (R01150, EC 6.3.2.4). Catalysed by D-alanine-D-alanine ligase: HYN46_01030.
- Pyruvate <=> Mercaptopyruvate. Mercaptopyruvate + Thioredoxin <=> Hydrogen sulfide + Pyruvate + Thioredoxin disulfide (R03105, EC 2.8.1.2). Catalysed by thiosulfate/3-mercaptopyruvate sulfurtransferase: HYN46_05265.
- L-Cysteine <=> D-Cysteine (R00903, EC 5.1.1.10). Catalysed by amino-acid racemase: HYN46_07980.
- Pyruvate <=> Acetate. Pyruvate + Ubiquinone + H2O <=> Acetate + Ubiquinol + CO2 (R03145, EC 1.2.5.1). Catalysed by pyruvate dehydrogenase (quinone): HYN46_09310.
- 3-Sulfinylpyruvate <=> 3-Sulfino-L-alanine. 3-Sulfino-L-alanine + 2-Oxoglutarate <=> 3-Sulfinylpyruvate + L-Glutamate (R02619, EC 2.6.1.1). Catalysed by aspartate aminotransferase: HYN46_09080.
- L-Cysteine + [Enzyme]-cysteine <=> [Enzyme]-S-sulfanylcysteine. [Enzyme]-cysteine + L-Cysteine <=> [Enzyme]-S-sulfanylcysteine + L-Alanine (R07460, EC 2.8.1.7). Catalysed by cysteine desulfurase: HYN46_06730.
- Mercaptopyruvate <=> L-Cysteine. L-Cysteine + 2-Oxoglutarate <=> Mercaptopyruvate + Glutamate (R00896, EC 2.6.1.1). Catalysed by aspartate aminotransferase: HYN46_09080.
- Methylglyoxal <=> Hydroxyacetone. Methylglyoxal + NADPH + H+ <=> Hydroxyacetone + NADP+ (R02528, EC 1.1.1.-). Catalysed by NADP-dependent alcohol dehydrogenase: HYN46_04075.
- Oxaloacetate <=> L-Aspartate. L-Aspartate + H2O + Oxygen <=> Oxaloacetate + Ammonia + Hydrogen peroxide (R00357, EC 1.4.3.16). Catalysed by L-aspartate oxidase: HYN46_08215.
- 2-Oxoglutarate <=> Succinyl-CoA. 2-Oxoglutarate + CoA + NAD+ <=> Succinyl-CoA + CO2 + NADH + H+ (R08549, EC 1.2.1.105). Catalysed by 2-oxoglutarate dehydrogenase E1 component: HYN46_04335; dihydrolipoyl dehydrogenase: lpdA, HYN46_10275; 2-oxoglutarate dehydrogenase E2 component (dihydrolipoamide succinyltransferase): HYN46_04340.
- D-Glutamate <=> D-Glutamine. D-Glutamine + H2O <=> D-Glutamate + Ammonia (R01579, EC 3.5.1.38). Catalysed by glutamin-(asparagin-)ase: HYN46_08425.
- L-Glutamine <=> D-Glutamine (R00579, EC 5.1.1.10). Catalysed by amino-acid racemase: HYN46_07980.
- Succinate semialdehyde <=> 2,4-Dihydroxyhept-2-enedioate. Succinate semialdehyde + Pyruvate <=> 2,4-Dihydroxyhept-2-enedioate (R01647, EC 4.1.2.52). Catalysed by 4-hydroxy-2-oxoheptanedioate aldolase: HYN46_10290.
- 2-Methylpropanoyl-CoA <=> 2-Methylprop-2-enoyl-CoA. 2-Methylpropanoyl-CoA + Acceptor <=> 2-Methylprop-2-enoyl-CoA + Reduced acceptor (R02661, EC 1.3.8.7). Catalysed by acyl-CoA dehydrogenase: HYN46_04640, HYN46_06085, HYN46_10795.
- 2-Methylprop-2-enoyl-CoA <=> (S)-3-Hydroxyisobutyryl-CoA. 2-Methylprop-2-enoyl-CoA + H2O <=> (S)-3-Hydroxyisobutyryl-CoA (R04224, EC 4.2.1.17). Catalysed by 3-hydroxyacyl-CoA dehydrogenase / enoyl-CoA hydratase / 3-hydroxybutyryl-CoA epimerase: HYN46_08670; 3-hydroxyacyl-CoA dehydrogenase / enoyl-CoA hydratase / 3-hydroxybutyryl-CoA epimerase / enoyl-CoA isomerase: HYN46_16435.
- (S)-3-Hydroxyisobutyrate <=> (S)-Methylmalonate semialdehyde. (S)-3-Hydroxyisobutyrate + NAD+ <=> (S)-Methylmalonate semialdehyde + NADH + H+ (R05066, EC 1.1.1.31). Catalysed by 3-hydroxyisobutyrate dehydrogenase: HYN46_07970.
- (S)-Methylmalonate semialdehyde <=> Methylmalonate. (S)-Methylmalonate semialdehyde + NAD+ + H2O <=> Methylmalonate + NADH + H+ (R03869, EC 1.2.1.3). Catalysed by aldehyde dehydrogenase (NAD+): HYN46_09855.
- (S)-Methylmalonate semialdehyde <=> L-3-Aminoisobutanoate. L-3-Aminoisobutanoate + 2-Oxoglutarate <=> (S)-Methylmalonate semialdehyde + L-Glutamate (R04188, EC 2.6.1.22). Catalysed by 4-aminobutyrate aminotransferase / (S)-3-amino-2-methylpropionate transaminase / 5-aminovalerate transaminase: HYN46_05880.
- (9Z,12Z,15Z)-Octadecatrienoic acid <=> Phosphatidylcholine. Phosphatidylcholine + H2O <=> 1-Acyl-sn-glycero-3-phosphocholine + (9Z,12Z,15Z)-Octadecatrienoic acid (R07859, EC 3.1.1.4). Catalysed by phospholipase A1/A2: HYN46_12480; TAG lipase / steryl ester hydrolase / phospholipase A2 / LPA acyltransferase: HYN46_14580.
- (9Z,12Z,15Z)-Octadecatrienoic acid <=> Phosphatidylcholine. Phosphatidylcholine + H2O <=> 2-Acyl-sn-glycero-3-phosphocholine + (9Z,12Z,15Z)-Octadecatrienoic acid (R07860, EC 3.1.1.32). Catalysed by phospholipase A1/A2: HYN46_12480.
- D-Phenylalanine <=> Phenylpyruvate. D-Phenylalanine + H2O + Quinone <=> Phenylpyruvate + Ammonia + Hydroquinone (R01374, EC 1.4.5.1). Catalysed by D-amino-acid dehydrogenase: HYN46_16610.
- 2-Phenylacetamide <=> Phenylacetic acid. 2-Phenylacetamide + H2O <=> Phenylacetic acid + Ammonia (R02540, EC 3.5.1.4). Catalysed by amidase: HYN46_02925, HYN46_07485.
- L-Phenylalanine <=> 2-Phenylacetamide. L-Phenylalanine + Oxygen <=> 2-Phenylacetamide + CO2 (R00698, EC 1.11.1.21). Catalysed by catalase-peroxidase: katG (HYN46_14815).
